Model Exported from COBRA Toolbox (bossben/Virginia-iGEM-2019): Methionine Metabolism
Organism: Escherichia coli str. K-12 substr. MG1655
19 reactions and 20 genes.

1. Homoserine O-succinyltransferase (HSST), EC 2.3.1.46
   L-Homoserine + Succinyl-CoA => O-Succinyl-L-homoserine + CoA  (cytoplasm)
   Genes: metA

2. O-succinylhomoserine lyase (L-cysteine) (SHSL1), EC 2.5.1.48
   L-Cysteine + O-Succinyl-L-homoserine => H+ + L-Cystathionine + Succinate  (cytoplasm)
   Genes: metB

3. Cystathionine b-lyase (CYSTL), EC 4.4.1.8
   L-Cystathionine + H2O => Ammonium + Pyruvate + L-Homocysteine  (cytoplasm)
   Genes: metC or malY

4. Homocysteine S-methyltransferase (HCYSMT), EC 2.1.1, 2.1.1.10
   S-Adenosyl-L-methionine + L-Homocysteine => H+ + L-Methionine + S-Adenosyl-L-homocysteine  (cytoplasm)
   Genes: mmuM

5. S-adenosylhomocysteine nucleosidase (AHCYSNS), EC 3.2.2.9
   S-Adenosyl-L-homocysteine + H2O => S-Ribosyl-L-homocysteine + Adenine  (cytoplasm)
   Genes: mtn

6. S-ribosylhomocysteine cleavage enzyme (RHCCE), EC 4.4.1.21
   S-Ribosyl-L-homocysteine => 4,5-dihydroxy-2,3-pentanedione + L-Homocysteine  (cytoplasm)
   Genes: luxS

7. 4,5-dihydroxy-2,3-pentanedione cyclization (spontaneous) (DHPTDCs2)
   4,5-dihydroxy-2,3-pentanedione => (2R,4S)-2-methyl-2,4-dihydroxydihydrofuran-3-one  (cytoplasm)
   Genes: none (spontaneous)

8. (2R,4S)-2-methyl-2,3,3,4-tetrahydroxytetrahydrofuran synthesis (spontaneous) (MTHTHFSs)
   (2R,4S)-2-methyl-2,4-dihydroxydihydrofuran-3-one + H2O => (2R,4S)-2-methyl-2,3,3,4-tetrahydroxytetrahydrofuran  (cytoplasm)
   Genes: none (spontaneous)

9. Autoinducer-2 kinase (AI2K)
   4,5-dihydroxy-2,3-pentanedione + ATP => H+ + ADP + (4S)-4-hydroxy-5-phosphonooxypentane-2,3-dione  (cytoplasm)
   Genes: lsrK

10. Phospho-AI-2 isomerase (PAI2I)
   (4S)-4-hydroxy-5-phosphonooxypentane-2,3-dione => 3-hydroxy-5-phosphonooxypentane-2,4-dione  (cytoplasm)
   Genes: lsrG

11. 3-hydroxy-2,4-pentadione 5-phosphate thiolase (PAI2T)
   3-hydroxy-5-phosphonooxypentane-2,4-dione + CoA => Dihydroxyacetone phosphate + Acetyl-CoA  (cytoplasm)
   Genes: lsrF

12. L-amino acid N-acyltransferase (METNA)
   Acetyl-CoA + L-Methionine <=> H+ + N-Acetylmethionine + CoA  (cytoplasm)
   Genes: mnaT

13. Methionine synthase (METS), EC 2.1.1.13
   5-Methyltetrahydrofolate + L-Homocysteine => H+ + L-Methionine + 5,6,7,8-Tetrahydrofolate  (cytoplasm)
   Genes: metH or metE

14. Methionine adenosyltransferase (METAT), EC 2.5.1.6
   L-Methionine + ATP + H2O => S-Adenosyl-L-methionine + Phosphate + Diphosphate  (cytoplasm)
   Genes: metK

15. Methionine oxidation (spontaneous) (METOX1s)
   L-Methionine + Hydrogen peroxide => H2O + L-Methionine Sulfoxide  (cytoplasm)
   Genes: none (spontaneous)

16. L-methionine-S-oxide reductase (METSOXR1), EC 1.8.4.13, 1.8.4.14
   Reduced thioredoxin + L-Methionine Sulfoxide => L-Methionine + Oxidized thioredoxin + H2O  (cytoplasm)
   Genes: (trxC and msrA) or (trxA and msrA) or (bisC and trxC) or (bisC and trxA)

17. Methionine oxidation 2 (spontaneous) (METOX2s)
   L-Methionine + Hydrogen peroxide => H2O + L-methionine-R-sulfoxide  (cytoplasm)
   Genes: none (spontaneous)

18. L-methionine-R-sulfoxide reductase (METSOXR2), EC 1.8.4.14
   Reduced thioredoxin + L-methionine-R-sulfoxide => L-Methionine + Oxidized thioredoxin + H2O  (cytoplasm)
   Genes: (trxC and msrB) or (trxA and msrB) or (msrC and trxA) or (msrC and trxC)

19. Homocysteine Methyltransferase (HCYSMT2), EC 2.1.1.10
   L-Homocysteine + S-Methyl-L-methionine => H+ + 2 L-Methionine  (cytoplasm)
   Genes: mmuM

Genes: mmuM, luxS, metA, metK, mtn, metC, malY, metB, metH, metE, trxC, msrA, trxA, bisC, msrB, msrC, lsrK, lsrG, mnaT, lsrF